Unassigned in Lysinibacillus sphaericus C3-41
Subsystem of AGORA 1.03 Lysinibacillus sphaericus C3-41, a genome-scale metabolic model of Lysinibacillus sphaericus C3-41. It holds 6 reactions and 11 genes.

- ATP + H+ + propionate => Propinol adenylate + Diphosphate in the cytosol. Propanoate:CoA ligase (AMP-forming) irreversible, encoded by g.1506.peg.3295.
- Propinol adenylate + CoA <=> AMP + H+ + Propanoyl-CoA in the cytosol. Propinol Adenylate:Coa Ligase (AMP-Forming) Ec:6.2.1.17 Ec:6.2.1.1, encoded by g.1506.peg.3295.
- D-Glyceraldehyde + H2O + NAD+ <=> D-glycerate + 2 H+ + NADH in the cytosol. D-Glyceraldehyde:NAD+ Oxidoreductase Ec:1.2.1.3, encoded by g.1506.peg.1356 or g.1506.peg.4406 or g.1506.peg.2620 or g.1506.peg.1533 or g.1506.peg.4822 or g.1506.peg.155.
- ATP + D-glycerate => 3-Phospho-D-glycerate + ADP + H+ in the cytosol. ATP:(R)-Glycerate 3-Phosphotransferase Ec:2.7.1.31, encoded by (g.1506.peg.1358 or g.1506.peg.4631) or g.1506.peg.4133.
- Isocitrate + NADP+ <=> oxalatosuccinate(3-) + H+ + NADPH in the cytosol. Isocitrate:NADP+ Oxidoreductase (Decarboxylating) Ec:1.1.1.42, encoded by g.1506.peg.3725.
- oxalatosuccinate(3-) + H+ => 2-Oxoglutarate + CO2 in the cytosol. Oxalosuccinate:NADP+ Oxidoreductase (Decarboxylating) Ec:1.1.1.42, encoded by g.1506.peg.3725.